Lipopolysaccharide biosynthesis in Escherichia coli PA25
Subsystem of AGORA2 Escherichia coli PA25, a genome-scale metabolic model of Escherichia coli PA25, version 2.01. It holds 30 reactions and 22 genes.

- D-Arabinose 5-phosphate + H2O + Phosphoenolpyruvate <=> 3-Deoxy-D-manno-octulosonate 8-phosphate + phosphate in the cytosol. 3-deoxy-D-manno-octulosonic-acid 8-phosphate synthease, reversible (EC 2.5.1.55), encoded by ECPA25_RS18255.
- H2O + 3-Deoxy-D-manno-octulosonate 8-phosphate => 3-Deoxy-D-manno-2-octulosonate + phosphate in the cytosol. 3-deoxy-manno-octulosonate-8-phosphatase (EC 3.1.3.45), encoded by ECPA25_RS07120.
- CTP + 3-Deoxy-D-manno-2-octulosonate => CMP-3-deoxy-D-manno-octulosonate + Diphosphate in the cytosol. 3-deoxy-manno-octulosonate cytidylyltransferase (EC 2.7.7.38), encoded by ECPA25_RS21025.
- CMP-3-deoxy-D-manno-octulosonate + KDO-lipid IV(A) <=> CMP + H+ + KDO(2)-lipid IV(A) in the cytosol. 3-deoxy-D-manno-octulosonic acid transferase (EC 2.4.99.13), no gene assigned.
- Dodecanoyl-ACP (n-C12:0ACP) + KDO(2)-lipid IV(A) => acyl carrier protein + KDO(2)-lipid IV(A) with laurate in the cytosol. Endotoxin Synthesis (lauroyl transferase) (EC 2.3.1.-), encoded by ECPA25_RS11055 or ECPA25_RS19450 or ECPA25_RS14685 or ECPA25_RS25110.
- KDO(2)-lipid IV(A) with laurate + Myristoyl-ACP (n-C14:0ACP) => acyl carrier protein + KDO(2)-lipid (A) in the cytosol. Endotoxin Synthesis (myristoyl transferase) (EC 2.3.1.-), no gene assigned.
- ADP-L-glycero-D-manno-heptose + KDO(2)-lipid (A) => ADP + H+ + heptosyl-kdo2-lipidA in the cytosol. heptosyltransferase I (LPS core synthesis) (EC 2.4.1.-), encoded by ECPA25_RS05025.
- ADP-L-glycero-D-manno-heptose + heptosyl-kdo2-lipidA => ADP + H+ + heptosyl-heptosyl-kdo2-lipidA in the cytosol. heptosyltransferase II (LPS core synthesis) (EC 2.4.1.-), encoded by ECPA25_RS05030.
- ATP + heptosyl-heptosyl-kdo2-lipidA => ADP + H+ + phospho-heptosyl-heptosyl-kdo2-lipidA in the cytosol. LPS heptose kinase I (LPS core synthesis) (EC 2.7.1.166), encoded by ECPA25_RS04995.
- ADP-L-glycero-D-manno-heptose + phospho-heptosyl-heptosyl-kdo2-lipidA => ADP + H+ + heptosyl-phospho-heptosyl-heptosyl-kdo2-lipidA in the cytosol. heptosyltransferase III (LPS core synthesis) (EC 2.4.1.-), encoded by ECPA25_RS04985.
- ATP + heptosyl-phospho-heptosyl-heptosyl-kdo2-lipidA => ADP + H+ + phospho-heptosyl-phospho-heptosyl-heptosyl-kdo2-lipidA in the cytosol. LPS heptose kinase II (LPS core synthesis) (EC 2.7.1.167), encoded by ECPA25_RS05005.
- CMP-3-deoxy-D-manno-octulosonate + phospho-heptosyl-phospho-heptosyl-heptosyl-kdo2-lipidA => CMP + H+ + kdo-phospho-heptosyl-phospho-heptosyl-heptosyl-kdo2-lipidA in the cytosol. 3-deoxy-D-manno-octulosonic acid transferase III (LPS core biosynthesis) (EC 2.4.99.12), no gene assigned.
- dTDP-L-rhamnose + kdo-phospho-heptosyl-phospho-heptosyl-heptosyl-kdo2-lipidA => dTDP + H+ + inner core oligosaccharide lipid A (E coli) in the cytosol. rhamnosyltransferase I (LPS core biosynthesis) (EC 2.4.1.-), no gene assigned.
- inner core oligosaccharide lipid A (E coli) + UDPglucose => glucosyl-inner core oligosaccharide lipid A + H+ + UDP in the cytosol. glucosyltransferase I (LPS core synthesis) (EC 2.4.1.-), encoded by ECPA25_RS04990.
- glucosyl-inner core oligosaccharide lipid A + UDPglucose => galactosyl-glucosyl-inner core oligosaccharide lipid A + H+ + UDP in the cytosol. galactosyltransferase I (LPS core synthesis) (EC 2.4.1.-), no gene assigned.
- galactosyl-glucosyl-inner core oligosaccharide lipid A + UDPglucose => glucosyl-galactosyl-glucosyl-inner core oligosaccharide lipid A + H+ + UDP in the cytosol. glucosyltransferase II (LPS core synthesis) (EC 2.4.1.-), encoded by ECPA25_RS05000.
- glucosyl-galactosyl-glucosyl-inner core oligosaccharide lipid A + UDPglucose => glucosyl-glucosyl-galactosyl-glucosyl-inner core oligosaccharide lipid A + H+ + UDP in the cytosol. glucosyltransferase III (LPS core synthesis) (EC 2.4.1.-), no gene assigned.
- ADP-L-glycero-D-manno-heptose + glucosyl-glucosyl-galactosyl-glucosyl-inner core oligosaccharide lipid A => ADP + core oligosaccharide lipid A + H+ in the cytosol. heptosyltransferase IV (LPS core synthesis) (EC 2.4.1.56), encoded by ECPA25_RS05015.
- CMP-3-deoxy-D-manno-octulosonate + 2,3,23-Tetrakis(beta-hydroxymyristoyl)-D-glucosaminyl-1,6-beta-D-glucosamine 1,4-bisphosphate => CMP + H+ + KDO-lipid IV(A) in the cytosol. 3-deoxy-D-manno-octulosonic acid transferase (EC 2.4.99.12), no gene assigned.
- Sedoheptulose 7-phosphate <=> D-Glycero-D-manno-heptose 7-phosphate in the cytosol. sedoheptulose 7-phosphate isomerase (reversible) (EC 5.3.1.-), no gene assigned.
- ATP + D-Glycero-D-manno-heptose 7-phosphate => ADP + D-Glycero-D-manno-heptose 1,7-bisphosphate + H+ in the cytosol. D-glycero-D-manno-heptose 7-phosphate kinase (EC 2.7.1.167, 2.7.7.70), no gene assigned.
- D-Glycero-D-manno-heptose 1,7-bisphosphate + H2O => D-Glycero-D-manno-heptose 1-phosphate + phosphate in the cytosol. D-glycero-D-manno-heptose 1,7-bisphosphate phosphatase (EC 3.1.3.82, 3.1.3.83), encoded by ECPA25_RS00005.
- ATP + D-Glycero-D-manno-heptose 1-phosphate + H+ => ADP-D-glycero-D-manno-heptose + Diphosphate in the cytosol. D-glycero-D-manno-hepose 1-phosphate adenyltransferase (EC 2.7.1.167, 2.7.7.70), no gene assigned.
- ADP-D-glycero-D-manno-heptose => ADP-L-glycero-D-manno-heptose in the cytosol. ADP-D-glycero-D-manno-heptose epimerase (EC 5.1.3.20), encoded by ECPA25_RS05035.
- dTDP-4-dehydro-6-deoxy-L-mannose(2-) + H+ + NADPH <=> dTDP-L-rhamnose + NADP+ in the cytosol. dTDP-4-dehydrorhamnose reductase, reversible (EC 1.1.1.133), no gene assigned.
- H2O + UDP-3-O-(3-hydroxytetradecanoyl)-N-acetylglucosamine => Acetate + UDP-3-O-(3-hydroxytetradecanoyl)-D-glucosamine in the cytosol. UDP-3-O-acetylglucosamine deacetylase (EC 3.5.1.108), encoded by ECPA25_RS00510.
- (R)-3-Hydroxytetradecanoyl-[acyl-carrier protein] + UDP-3-O-(3-hydroxytetradecanoyl)-D-glucosamine => acyl carrier protein + H+ + UDP-2,3-bis(3-hydroxytetradecanoyl)glucosamine in the cytosol. UDP-3-O-(3-hydroxymyristoyl)glucosamine acyltransferase (EC 2.3.1.191), encoded by ECPA25_RS00115.
- 2,3-Bis(3-hydroxytetradecanoyl)-beta-D-glucosaminyl 1-phosphate + UDP-2,3-bis(3-hydroxytetradecanoyl)glucosamine => H+ + Lipid A Disaccharide + UDP in the cytosol. Lipid A disaccaride synthase (EC 2.4.1.182), encoded by ECPA25_RS00100.
- ATP + Lipid A Disaccharide => ADP + H+ + 2,3,23-Tetrakis(beta-hydroxymyristoyl)-D-glucosaminyl-1,6-beta-D-glucosamine 1,4-bisphosphate in the cytosol. Tetraacyldisaccharide 4kinase (EC 2.7.1.130), encoded by ECPA25_RS21040.
- H2O + UDP-2,3-bis(3-hydroxytetradecanoyl)glucosamine => 2 H+ + 2,3-Bis(3-hydroxytetradecanoyl)-beta-D-glucosaminyl 1-phosphate + UMP in the cytosol. UDP-sugar hydrolase (EC 3.6.1.45), encoded by ECPA25_RS23095.